AGORA2 Actinomyces sp ph3: Pyruvate metabolism
Organism: Actinomyces sp ph3
14 reactions and 17 genes.

reaction | equation | compartment | EC | gene rule | PMID
ACALD: acetaldehyde dehydrogenase (acetylating) | Acetaldehyde + CoA + NAD+ <=> Acetyl-CoA + H+ + NADH | cytosol | 1.2.1.10 | HGAS_RS02210 | -
ACCOACL: Acetyl-CoA:carbon-dioxide ligase (ADP-forming) | Acetyl-CoA + Carboxybiotin-carboxyl-carrier protein => Holocarboxylase (biotin covalent bound to Lys residue of apoC) + Malonyl-CoA | cytosol | 6.4.1.2 | HGAS_RS03895 and HGAS_RS03895 | -
PTAr: phosphotransacetylase | Acetyl-CoA + phosphate <=> Acetyl phosphate + CoA | cytosol | 2.3.1.8 | HGAS_RS03010 | -
ACKr: acetate kinase | Acetate + ATP <=> Acetyl phosphate + ADP | cytosol | 2.7.2.1 | HGAS_RS03015 | -
ALCD19: alcohol dehydrogenase (glycerol) | D-Glyceraldehyde + H+ + NADH <=> Glycerol + NAD+ | cytosol | 1.1.1.1 | HGAS_RS02210 | -
ALCDPPAL: alcohol dehydrogenase Propanal | H+ + NADH + Propanal <=> NAD+ + 1-Propanol | cytosol | - | HGAS_RS02210 | -
DHAPT: Dihydroxyacetone phosphotransferase | glycerone + Phosphoenolpyruvate => Dihydroxyacetone phosphate + Pyruvate | cytosol | 2.7.1.121 | HGAS_RS06915 or HGAS_RS06915 or HGAS_RS06920 or HGAS_RS06915 or HGAS_RS08550 | -
ACHBS: 2-aceto-2-hydroxybutanoate synthase | 2-Oxobutanoate + H+ + Pyruvate => (S)-2-Aceto-2-hydroxybutanoate + CO2 | cytosol | 2.2.1.6 | HGAS_RS02465 or HGAS_RS02460 | -
PDH: pyruvate dehydrogenase | CoA + NAD+ + Pyruvate => Acetyl-CoA + CO2 + NADH | cytosol | 1.2.1, 1.2.1.51, 1.2.4.1 | HGAS_RS00925 or HGAS_RS06715 or HGAS_RS00930 | -
PFL: pyruvate formate lyase | CoA + Pyruvate => Acetyl-CoA + Formate | cytosol | 2.3.1.54 | HGAS_RS01475 or HGAS_RS01470 | -
POX: pyruvate oxidase | H2O + Pyruvate + Ubiquinone-8 => Acetate + CO2 + Ubiquinol-8 | cytosol | 1.2.2.2 | HGAS_RS06405 | -
L_LACD2: L-Lactate dehydrogenase (ubiquinone) | L-lactate + Ubiquinone-8 => Pyruvate + Ubiquinol-8 | cytosol | 1.1.2.3 | HGAS_RS07350 | -
L_LACD3: L-Lactate dehydrogenase (menaquinone) | L-lactate + Menaquinone 8 => Menaquinol 8 + Pyruvate | cytosol | 1.1.2.3 | HGAS_RS07350 | -
ME2: Malic Enzyme (NADP) | L-malate + NADP+ => CO2 + NADPH + Pyruvate | cytosol | 1.1.1.40 | HGAS_RS07555 | -